Reactions with no subsystem in Arthrobacter sp. 'calajunan' (part 2 of 2)
Subsystem of KBase model GCF_001281115.1, a genome-scale metabolic model of Arthrobacter sp. 'calajunan'. It holds 197 reactions and 193 genes.

96. 12-methyl-3-hydroxy-tetra-decanoyl-ACP hydro-lyase, EC 4.2.1.0
   12-methyl-3-hydroxy-tetra-decanoyl-ACP => H2O + 12-methyl-trans-tetra-dec-2-enoyl-ACP  (cytosol)

97. 12-methyl-trans-tetra-dec-2-enoyl-ACP:NADP+ oxidoreductase (A-specific), EC 1.3.1.0
   NADPH + H+ + 12-methyl-trans-tetra-dec-2-enoyl-ACP => NADP + 12-methyl-tetra-decanoyl-ACP  (cytosol)
   Genes: AFL94_RS07965

98. 12-methyl-tetra-decanoyl-ACP:malonyl-[acyl-carrier-protein] C-acyltransferase (decarboxylating), EC 2.3.1.0
   Malonyl-acyl-carrierprotein- + 12-methyl-tetra-decanoyl-ACP => CO2 + ACP + 14-methyl-3-oxo-hexa-decanoyl-ACP  (cytosol)
   Genes: AFL94_RS14595 and AFL94_RS07810

99. 14-methyl-3-oxo-hexa-decanoyl-ACP:NADP+ oxidoreductase, EC 1.1.1.0
   NADPH + H+ + 14-methyl-3-oxo-hexa-decanoyl-ACP <=> NADP + 14-methyl-3-hydroxy-hexa-decanoyl-ACP  (cytosol)
   Genes: AFL94_RS03125 and AFL94_RS15785 and AFL94_RS05095 and AFL94_RS09215 and AFL94_RS17595 and AFL94_RS16390 and AFL94_RS01445 and AFL94_RS03775 and AFL94_RS08085 and AFL94_RS07960 and AFL94_RS17120

100. 14-methyl-3-hydroxy-hexa-decanoyl-ACP hydro-lyase, EC 4.2.1.0
   14-methyl-3-hydroxy-hexa-decanoyl-ACP => H2O + 14-methyl-trans-hexa-dec-2-enoyl-ACP  (cytosol)

101. 14-methyl-trans-hexa-dec-2-enoyl-ACP:NADP+ oxidoreductase (A-specific), EC 1.3.1.0
   NADPH + H+ + 14-methyl-trans-hexa-dec-2-enoyl-ACP => NADP + 14-methyl-hexa-decanoyl-ACP  (cytosol)
   Genes: AFL94_RS07965

102. anteisoheptadecanoyl-lipoteichoic acid synthesis (n=24), linked, N-acetylglucosamine substituted, EC 2.7.8.-
   24 UDP-N-acetylglucosamine + Anteisoheptadecanoyllipoteichoic acid (n=24), linked, unsubstituted <=> 24 UDP + Anteisoheptadecanoyllipoteichoic acid (n=24), linked, N-acetyl-D-glucosamine  (cytosol)
   Genes: AFL94_RS05955

103. citrate hydroxymutase, EC 4.2.1.3
   Citrate <=> Isocitrate  (cytosol)
   Genes: AFL94_RS10570

104. DNA replication
   => DNA replication  (cytosol)
   Genes: AFL94_RS10675 and AFL94_RS00025 and AFL94_RS04360 and AFL94_RS10645 and AFL94_RS08555 and AFL94_RS00005 and AFL94_RS08490 and AFL94_RS05580 and AFL94_RS02385 and AFL94_RS02700 and AFL94_RS10800 and AFL94_RS00010 and AFL94_RS00030 and AFL94_RS01570 and AFL94_RS12725 and AFL94_RS05575 and AFL94_RS08910 and AFL94_RS04005 and AFL94_RS07415 and AFL94_RS09200 and AFL94_RS17390

105. rxn12008, EC 2.5.1.-
   Isopentenyldiphosphate + all-trans-Heptaprenyl diphosphate => PPi + H+ + Farnesylfarnesylgeraniol  (cytosol)
   Genes: AFL94_RS12395

106. (E)-octaprenyl-diphosphate:isopentenyl-diphosphate octaprenyltranstransferase, EC 2.5.1.-, 2.5.1.84, 2.5.1.85
   Isopentenyldiphosphate + Farnesylfarnesylgeraniol => PPi + H+ + Solanesyl diphosphate  (cytosol)
   Genes: AFL94_RS12395

107. aminopeptidase, EC 3.4.13.18
   H2O + gly-asp-L <=> Glycine + L-Aspartate  (cytosol)
   Genes: (AFL94_RS10785 and AFL94_RS11945) or AFL94_RS10700 or (AFL94_RS08030 and AFL94_RS09770)

108. Gly-Phe aminopeptidase, EC 3.4.11.2
   H2O + Gly-Phe <=> Glycine + L-Phenylalanine  (cytosol)
   Genes: (AFL94_RS10785 and AFL94_RS11945) or AFL94_RS10700 or (AFL94_RS08030 and AFL94_RS09770)

109. aminopeptidase, EC 3.4.13.18
   H2O + L-alanylglycine <=> Glycine + L-Alanine  (cytosol)
   Genes: (AFL94_RS10785 and AFL94_RS11945) or AFL94_RS10700 or (AFL94_RS08030 and AFL94_RS09770)

110. Gly-Try aminopeptidase, EC 3.4.11.2
   H2O + Gly-Tyr <=> Glycine + L-Tyrosine  (cytosol)
   Genes: (AFL94_RS10785 and AFL94_RS11945) or AFL94_RS10700 or (AFL94_RS08030 and AFL94_RS09770)

111. aminopeptidase, EC 3.4.13.18
   H2O + Gly-Gln <=> Glycine + L-Glutamine  (cytosol)
   Genes: (AFL94_RS10785 and AFL94_RS11945) or AFL94_RS10700 or (AFL94_RS08030 and AFL94_RS09770)

112. Gly-Cys aminopeptidase, EC 3.4.11.2
   H2O + Gly-Cys <=> Glycine + L-Cysteine  (cytosol)
   Genes: (AFL94_RS10785 and AFL94_RS11945) or AFL94_RS10700 or (AFL94_RS08030 and AFL94_RS09770)

113. methionyl aminopeptidase
   H2O + gly-glu-L <=> L-Glutamate + Glycine  (cytosol)
   Genes: (AFL94_RS10785 and AFL94_RS11945) or AFL94_RS10700 or (AFL94_RS08030 and AFL94_RS09770)

114. 10-Formyltetrahydrofolate:L-glutamate ligase (ADP-forming), EC 6.3.2.12, 6.3.2.17
   ATP + L-Glutamate + 10-Formyltetrahydrofolate => ADP + Phosphate + H+ + 10-Formyl-THF-L-glutamate  (cytosol)
   Genes: AFL94_RS09585

115. methionyl aminopeptidase
   H2O + ala-L-glu-L <=> L-Glutamate + L-Alanine  (cytosol)
   Genes: (AFL94_RS10785 and AFL94_RS11945) or AFL94_RS10700 or (AFL94_RS08030 and AFL94_RS09770)

116. 4-Hydroxy-L-glutamate:2-oxoglutarate aminotransferase, EC 2.6.1.23
   2-Oxoglutarate + 4-Hydroxy-L-glutamate <=> L-Glutamate + 4-Hydroxy-2-oxoglutarate  (cytosol)
   Genes: AFL94_RS01675 and AFL94_RS07315 and AFL94_RS00340 and AFL94_RS12165 and AFL94_RS05620 and AFL94_RS11680

117. gamma-glutamyltranspeptidase family protein, EC 2.3.2.2
   L-Glutamate + H+ + L-3-Cyanoalanine => H2O + CO2 + gamma-Glutamyl-3-aminopropiononitrile  (cytosol)
   Genes: AFL94_RS01345

118. methionyl aminopeptidase
   H2O + ala-L-Thr-L <=> L-Alanine + L-Threonine  (cytosol)
   Genes: (AFL94_RS10785 and AFL94_RS11945) or AFL94_RS10700 or (AFL94_RS08030 and AFL94_RS09770)

119. aminopeptidase, EC 3.4.13.18
   H2O + Ala-Gln <=> L-Alanine + L-Glutamine  (cytosol)
   Genes: (AFL94_RS10785 and AFL94_RS11945) or AFL94_RS10700 or (AFL94_RS08030 and AFL94_RS09770)

120. aminopeptidase, EC 3.4.13.18
   H2O + ala-L-asp-L <=> L-Alanine + L-Aspartate  (cytosol)
   Genes: (AFL94_RS10785 and AFL94_RS11945) or AFL94_RS10700 or (AFL94_RS08030 and AFL94_RS09770)

121. aminopeptidase, EC 3.4.13.18
   H2O + Ala-His <=> L-Alanine + L-Histidine  (cytosol)
   Genes: (AFL94_RS10785 and AFL94_RS11945) or AFL94_RS10700 or (AFL94_RS08030 and AFL94_RS09770)

122. methionyl aminopeptidase
   H2O + H+ + met-L-ala-L <=> L-Alanine + L-Methionine  (cytosol)
   Genes: (AFL94_RS10785 and AFL94_RS11945) or AFL94_RS10700 or (AFL94_RS08030 and AFL94_RS09770)

123. aminopeptidase, EC 3.4.13.18
   H2O + Gly-Met <=> Glycine + L-Methionine  (cytosol)
   Genes: (AFL94_RS10785 and AFL94_RS11945) or AFL94_RS10700 or (AFL94_RS08030 and AFL94_RS09770)

124. Gly-Leu aminopeptidase, EC 3.4.11.2
   H2O + Gly-Leu <=> Glycine + L-Leucine  (cytosol)
   Genes: (AFL94_RS10785 and AFL94_RS11945) or AFL94_RS10700 or (AFL94_RS08030 and AFL94_RS09770)

125. methionyl aminopeptidase
   H2O + gly-asn-L <=> Glycine + L-Asparagine  (cytosol)
   Genes: (AFL94_RS10785 and AFL94_RS11945) or AFL94_RS10700 or (AFL94_RS08030 and AFL94_RS09770)

126. 14-methyl-trans-pentadec-2-enoyl-ACP:NADP+ oxidoreductase (A-specific), EC 1.3.1.0
   NADPH + H+ + 14-methyl-trans-pentadec-2-enoyl-ACP => NADP + 14-methyl-pentadecanoyl-ACP  (cytosol)
   Genes: AFL94_RS07965

127. 10-methyl-trans-undec-2-enoyl-ACP:NADP+ oxidoreductase (A-specific), EC 1.3.1.0
   NADPH + H+ + 10-methyl-trans-undec-2-enoyl-ACP => NADP + 10-methyl-undecanoyl-ACP  (cytosol)
   Genes: AFL94_RS07965

128. 10-methyl-undecanoyl-ACP:malonyl-[acyl-carrier-protein] C-acyltransferase (decarboxylating), EC 2.3.1.0
   Malonyl-acyl-carrierprotein- + 10-methyl-undecanoyl-ACP => CO2 + ACP + 12-methyl-3-oxo-tridecanoyl-ACP  (cytosol)
   Genes: AFL94_RS14595 and AFL94_RS07810

129. 12-methyl-3-oxo-tridecanoyl-ACP:NADP+ oxidoreductase, EC 1.1.1.0
   NADPH + H+ + 12-methyl-3-oxo-tridecanoyl-ACP <=> NADP + 12-methyl-3-hydroxy-tridecanoyl-ACP  (cytosol)
   Genes: AFL94_RS03125 and AFL94_RS15785 and AFL94_RS08085 and AFL94_RS09215 and AFL94_RS17595 and AFL94_RS16390 and AFL94_RS01445 and AFL94_RS03775 and AFL94_RS05095 and AFL94_RS07960 and AFL94_RS17120

130. NAD kinase (dTTP), EC 2.7.1.23
   NAD + TTP <=> NADP + H+ + dTDP  (cytosol)
   Genes: AFL94_RS05480

131. palmitoyl-lipoteichoic acid synthesis (n=24), linked, N-acetylglucosamine substituted, EC 2.7.8.-
   24 UDP-N-acetylglucosamine + Palmitoyllipoteichoic acid (n=24), linked, unsubstituted <=> 24 UDP + Palmitoyllipoteichoic acid (n=24), linked, N-acetyl-D-glucosamine  (cytosol)
   Genes: AFL94_RS05955

132. methionyl aminopeptidase
   H2O + gly-pro-L => Glycine + L-Proline  (cytosol)
   Genes: (AFL94_RS10785 and AFL94_RS11945) or AFL94_RS10700 or (AFL94_RS08030 and AFL94_RS09770)

133. (S)-2-methylbutanoyl-CoA:oxygen 2,3-oxidoreductase, EC 1.3.99.2
   O2 + 2 2-Methylbutyryl-CoA => 2 H2O + 2 Tiglyl-CoA  (cytosol)
   Genes: AFL94_RS08145 or (AFL94_RS15395 and AFL94_RS07595 and AFL94_RS15320 and AFL94_RS13585 and AFL94_RS16410 and AFL94_RS13265 and AFL94_RS16405 and AFL94_RS16415 and AFL94_RS14420 and AFL94_RS04830)

134. FACOAL150(anteiso), EC 6.2.1.3
   ATP + CoA + fa4 => PPi + AMP + fa4coa  (cytosol)
   Genes: AFL94_RS14490 and AFL94_RS16115 and AFL94_RS14790 and AFL94_RS05670 and AFL94_RS16985 and AFL94_RS03700 and AFL94_RS15305

135. 8-methyl-trans-non-2-enoyl-ACP:NADP+ oxidoreductase (A-specific), EC 1.3.1.0
   NADPH + H+ + 8-methyl-trans-non-2-enoyl-ACP => NADP + 8-methyl-nonanoyl-ACP  (cytosol)
   Genes: AFL94_RS07965

136. 8-methyl-nonanoyl-ACP:malonyl-[acyl-carrier-protein] C-acyltransferase (decarboxylating), EC 2.3.1.0
   Malonyl-acyl-carrierprotein- + 8-methyl-nonanoyl-ACP => CO2 + ACP + 10-methyl-3-oxo-undecanoyl-ACP  (cytosol)
   Genes: AFL94_RS14595 and AFL94_RS07810

137. 10-methyl-3-oxo-undecanoyl-ACP:NADP+ oxidoreductase, EC 1.1.1.0
   NADPH + H+ + 10-methyl-3-oxo-undecanoyl-ACP <=> NADP + 10-methyl-3-hydroxy-undecanoyl-ACP  (cytosol)
   Genes: AFL94_RS03125 and AFL94_RS15785 and AFL94_RS05095 and AFL94_RS09215 and AFL94_RS17595 and AFL94_RS16390 and AFL94_RS01445 and AFL94_RS03775 and AFL94_RS08085 and AFL94_RS07960 and AFL94_RS17120

138. 6-methyl-trans-hept-2-enoyl-ACP:NADP+ oxidoreductase (A-specific), EC 1.3.1.0
   NADPH + H+ + 6-methyl-trans-hept-2-enoyl-ACP => NADP + 6-methyl-heptanoyl-ACP  (cytosol)
   Genes: AFL94_RS07965

139. 6-methyl-heptanoyl-ACP:malonyl-[acyl-carrier-protein] C-acyltransferase (decarboxylating), EC 2.3.1.0
   Malonyl-acyl-carrierprotein- + 6-methyl-heptanoyl-ACP => CO2 + ACP + 8-methyl-3-oxo-nonanoyl-ACP  (cytosol)
   Genes: AFL94_RS14595 and AFL94_RS07810

140. 8-methyl-3-oxo-nonanoyl-ACP:NADP+ oxidoreductase, EC 1.1.1.0
   NADPH + H+ + 8-methyl-3-oxo-nonanoyl-ACP <=> NADP + 8-methyl-3-hydroxy-nonanoyl-ACP  (cytosol)
   Genes: AFL94_RS03125 and AFL94_RS15785 and AFL94_RS05095 and AFL94_RS09215 and AFL94_RS17595 and AFL94_RS16390 and AFL94_RS01445 and AFL94_RS03775 and AFL94_RS08085 and AFL94_RS07960 and AFL94_RS17120

141. anteisopentadecanoyl-lipoteichoic acid synthesis (n=24), linked, N-acetylglucosamine substituted, EC 2.7.8.-
   24 UDP-N-acetylglucosamine + Anteisopentadecanoyllipoteichoic acid (n=24), linked, unsubstituted <=> 24 UDP + Anteisopentadecanoyllipoteichoic acid (n=24), linked, N-acetyl-D-glucosamine  (cytosol)
   Genes: AFL94_RS05955

142. NCAIR synthetase and NCAIR mutase
   ATP + H2CO3 + AIR => ADP + Phosphate + H+ + 5'-Phosphoribosyl-4-carboxy-5-aminoimidazole  (cytosol)
   Genes: AFL94_RS03645 and AFL94_RS03650

143. Acetyl-CoA:carbon-dioxide ligase (ADP-forming), EC 6.4.1.2
   Acetyl-CoA + Carboxybiotin-carboxyl-carrier protein => Malonyl-CoA + Holo-[carboxylase]  (cytosol)
   Genes: AFL94_RS03975

144. guanylate kinase (GMP:dATP)
   H+ + dATP + GMP <=> GDP + dADP  (cytosol)
   Genes: AFL94_RS08575

145. RNA transcription
   => RNA transcription  (cytosol)
   Genes: AFL94_RS04710 and AFL94_RS12110 and AFL94_RS11105 and AFL94_RS11925 and AFL94_RS07400 and AFL94_RS07880 and AFL94_RS12115 and AFL94_RS17655 and AFL94_RS10680

146. Ferrocytochrome-c:oxygen oxidoreductase, EC 1.7.2.1, 1.9.3.1
   O2 + 4 H+ + 4 Cytochrome c2+ <=> 2 H2O + 4 Cytochrome c3+  (cytosol)
   Genes: AFL94_RS08370 or AFL94_RS08365 or AFL94_RS08330

147. aldehyde dehydrogenase (aminoacetaldehyde, NAD)
   H2O + NAD + Aminoacetaldehyde => NADH + Glycine + 2 H+  (cytosol)
   Genes: AFL94_RS15365 and AFL94_RS05665 and AFL94_RS02820 and AFL94_RS13355 and AFL94_RS00665 and AFL94_RS03475 and AFL94_RS00260

148. aminopeptidase, EC 3.4.13.18
   H2O + Ala-Leu => L-Alanine + L-Leucine  (cytosol)
   Genes: (AFL94_RS10785 and AFL94_RS11945) or AFL94_RS10700 or (AFL94_RS08030 and AFL94_RS09770)

149. FACOAL170(anteiso), EC 6.2.1.3
   ATP + CoA + fa12 => PPi + AMP + fa12coa  (cytosol)
   Genes: AFL94_RS16115 and AFL94_RS14790 and AFL94_RS05670 and AFL94_RS14490 and AFL94_RS03700 and AFL94_RS16985 and AFL94_RS15305

150. Protein biosynthesis
   => Protein biosynthesis  (cytosol)
   Genes: AFL94_RS08485 and AFL94_RS12100 and AFL94_RS11985 and AFL94_RS17380 and AFL94_RS05435 and AFL94_RS13210 and AFL94_RS00375 and AFL94_RS08010 and AFL94_RS13205 and AFL94_RS09165 and AFL94_RS11900 and AFL94_RS11930 and AFL94_RS12055 and AFL94_RS07875 and AFL94_RS12040 and AFL94_RS05325 and AFL94_RS00315 and AFL94_RS04075 and AFL94_RS04460 and AFL94_RS02445 and AFL94_RS05300 and AFL94_RS05320 and AFL94_RS17395 and AFL94_RS07210 and AFL94_RS09530 and AFL94_RS11995 and AFL94_RS11960 and AFL94_RS03340 and AFL94_RS11990 and AFL94_RS04070 and AFL94_RS11965 and AFL94_RS12140 and AFL94_RS08665 and AFL94_RS12025 and AFL94_RS08990 and AFL94_RS12130 and AFL94_RS05295 and AFL94_RS12070 and AFL94_RS07895 and AFL94_RS13215 and AFL94_RS08510 and AFL94_RS09710 and AFL94_RS12035 and AFL94_RS08995 and AFL94_RS07175 and AFL94_RS09535 and AFL94_RS11935 and AFL94_RS12095 and AFL94_RS12065 and AFL94_RS11980 and AFL94_RS09590 and AFL94_RS11970 and AFL94_RS12000 and AFL94_RS12050 and AFL94_RS12135 and AFL94_RS11975 and AFL94_RS12075 and AFL94_RS05910 and AFL94_RS08965 and AFL94_RS12045 and AFL94_RS11905 and AFL94_RS00485 and AFL94_RS04795 and AFL94_RS10350 and AFL94_RS11920 and AFL94_RS12030 and AFL94_RS17385 and AFL94_RS04065 and AFL94_RS12060

151. Octodecanoyl-ACP:NADP+ oxidoreductase (A-specific), EC 1.3.1.0
   NADPH + H+ + trans-Octodec-2-enoyl-ACP => NADP + Octodecanoyl-ACP  (cytosol)
   Genes: AFL94_RS07965

152. 4-methyl-trans-pent-2-enoyl-ACP:NADP+ oxidoreductase (A-specific), EC 1.3.1.0
   NADPH + H+ + 4-methyl-trans-pent-2-enoyl-ACP => NADP + 4-methyl-pentanoyl-ACP  (cytosol)
   Genes: AFL94_RS07965

153. 4-methyl-pentanoyl-ACP:malonyl-[acyl-carrier-protein] C-acyltransferase (decarboxylating), EC 2.3.1.0
   Malonyl-acyl-carrierprotein- + 4-methyl-pentanoyl-ACP => CO2 + ACP + 6-methyl-3-oxo-heptanoyl-ACP  (cytosol)
   Genes: AFL94_RS14595 and AFL94_RS07810

154. 6-methyl-3-oxo-heptanoyl-ACP:NADP+ oxidoreductase, EC 1.1.1.0
   NADPH + H+ + 6-methyl-3-oxo-heptanoyl-ACP <=> NADP + 6-methyl-3-hydroxy-heptanoyl-ACP  (cytosol)
   Genes: AFL94_RS03125 and AFL94_RS15785 and AFL94_RS08085 and AFL94_RS09215 and AFL94_RS17595 and AFL94_RS16390 and AFL94_RS01445 and AFL94_RS03775 and AFL94_RS05095 and AFL94_RS07960 and AFL94_RS17120

155. 12-methyl-trans-tridec-2-enoyl-ACP:NADP+ oxidoreductase (A-specific), EC 1.3.1.0
   NADPH + H+ + 12-methyl-trans-tridec-2-enoyl-ACP => NADP + 12-methyl-tridecanoyl-ACP  (cytosol)
   Genes: AFL94_RS07965

156. 12-methyl-tridecanoyl-ACP:malonyl-[acyl-carrier-protein] C-acyltransferase (decarboxylating), EC 2.3.1.0
   Malonyl-acyl-carrierprotein- + 12-methyl-tridecanoyl-ACP => CO2 + ACP + 14-methyl-3-oxo-pentadecanoyl-ACP  (cytosol)
   Genes: AFL94_RS14595 and AFL94_RS07810

157. 14-methyl-3-oxo-pentadecanoyl-ACP:NADP+ oxidoreductase, EC 1.1.1.0
   NADPH + H+ + 14-methyl-3-oxo-pentadecanoyl-ACP <=> NADP + 14-methyl-3-hydroxy-pentadecanoyl-ACP  (cytosol)
   Genes: AFL94_RS03125 and AFL94_RS15785 and AFL94_RS05095 and AFL94_RS09215 and AFL94_RS17595 and AFL94_RS16390 and AFL94_RS01445 and AFL94_RS03775 and AFL94_RS08085 and AFL94_RS07960 and AFL94_RS17120

158. acyl-CoA dehydrogenase (decanoyl-CoA)
   NADH + H+ + (2E)-Decenoyl-CoA => NAD + Decanoyl-CoA  (cytosol)
   Genes: AFL94_RS08145

159. ATP:D-fructose 6-phosphotransferase, EC 2.7.1.1, 2.7.1.4
   ATP + D-Fructose <=> ADP + H+ + D-fructose-6-phosphate  (cytosol)
   Genes: AFL94_RS00200 and AFL94_RS13960

160. D-mannose-6-phosphate aldose-ketose-isomerase, EC 5.3.1.8
   D-mannose-6-phosphate <=> D-fructose-6-phosphate  (cytosol)
   Genes: AFL94_RS03635

161. D-glucose-6-phosphate aldose-ketose-isomerase, EC 5.3.1.9
   D-glucose-6-phosphate <=> D-fructose-6-phosphate  (cytosol)
   Genes: AFL94_RS09940

162. 2-Acetolactate methylmutase, EC 5.4.99.3
   ALCTT <=> 2-Oxo-3-hydroxyisovalerate  (cytosol)
   Genes: AFL94_RS06925

163. 3-Oxooctodecanoyl-ACP:malonyl-[acyl-carrier-protein] C-acyltransferase (decarboxylating), EC 2.3.1.0
   hexadecanoyl-acp + Malonyl-acyl-carrierprotein- => CO2 + ACP + 3-Oxooctodecanoyl-ACP  (cytosol)
   Genes: AFL94_RS14595 and AFL94_RS07810

164. 3-Hydroxyoctodecanoyl-ACP:NADP+ oxidoreductase, EC 1.1.1.0
   NADPH + H+ + 3-Oxooctodecanoyl-ACP <=> NADP + 3-Hydroxyoctodecanoyl-ACP  (cytosol)
   Genes: AFL94_RS03125 and AFL94_RS15785 and AFL94_RS08085 and AFL94_RS09215 and AFL94_RS17595 and AFL94_RS16390 and AFL94_RS01445 and AFL94_RS03775 and AFL94_RS05095 and AFL94_RS07960 and AFL94_RS17120

165. isopentadecanoyl-lipoteichoic acid synthesis (n=24), linked, N-acetylglucosamine substituted, EC 2.7.8.-
   24 UDP-N-acetylglucosamine + Isopentadecanoyllipoteichoic acid (n=24), linked, unsubstituted <=> 24 UDP + Isopentadecanoyllipoteichoic acid (n=24), linked, N-acetyl-D-glucosamine  (cytosol)
   Genes: AFL94_RS05955

166. rxn04132
   H2O + 5-Hydroxyisourate => CO2 + H+ + (R)-Allantoin  (cytosol)

167. ATP:5-dehydro-2-deoxy-D-gluconate 6-phosphotransferase
   ATP + DKH <=> ADP + H+ + DKHP  (cytosol)
   Genes: AFL94_RS16815 and AFL94_RS16750

168. sulphite reductase, EC 1.8.7.1
   3 H2O + H2S + 3 Oxidizedferredoxin <=> 6 H+ + Sulfite + 3 Reducedferredoxin  (cytosol)
   Genes: AFL94_RS09685

169. isoheptadecanoyl-lipoteichoic acid synthesis (n=24), linked, N-acetylglucosamine substituted, EC 2.7.8.-
   24 UDP-N-acetylglucosamine + Isoheptadecanoyllipoteichoic acid (n=24), linked, unsubstituted <=> 24 UDP + Isoheptadecanoyllipoteichoic acid (n=24), linked, N-acetyl-D-glucosamine  (cytosol)
   Genes: AFL94_RS05955

170. FACOAL140(ISO), EC 6.2.1.3
   ATP + CoA + fa1 => PPi + AMP + fa1coa  (cytosol)
   Genes: AFL94_RS14490 and AFL94_RS16115 and AFL94_RS14790 and AFL94_RS05670 and AFL94_RS16985 and AFL94_RS03700 and AFL94_RS15305

171. beta-glucosidase (methyl-alpha-D-glucoside), EC 3.2.1.21
   H2O + alpha-Methyl-D-glucoside <=> D-Glucose + Methanol  (cytosol)
   Genes: AFL94_RS02245

172. beta-glucosidase, EC 3.2.1.21
   H2O + beta-Methylglucoside <=> D-Glucose + Methanol  (cytosol)
   Genes: AFL94_RS02245

173. 4a-hydroxytetrahydrobiopterin hydro-lyase, EC 4.2.1.96
   4a-Hydroxytetrahydrobiopterin <=> H2O + Dihydrobiopterin  (cytosol)
   Genes: AFL94_RS15470

174. FACOAL170(ISO), EC 6.2.1.3
   ATP + CoA + fa11 => PPi + AMP + fa11coa  (cytosol)
   Genes: AFL94_RS16115 and AFL94_RS14790 and AFL94_RS05670 and AFL94_RS14490 and AFL94_RS03700 and AFL94_RS16985 and AFL94_RS15305

175. stearoyl-lipoteichoic acid synthesis (n=24), linked, N-acetylglucosamine substituted, EC 2.7.8.-
   24 UDP-N-acetylglucosamine + Stearoyllipoteichoic acid (n=24), linked, unsubstituted <=> 24 UDP + Stearoyllipoteichoic acid (n=24), linked, N-acetyl-D-glucosamine  (cytosol)
   Genes: AFL94_RS05955

176. FACOAL150(ISO), EC 6.2.1.3
   ATP + CoA + fa3 => PPi + AMP + fa3coa  (cytosol)
   Genes: AFL94_RS16115 and AFL94_RS14790 and AFL94_RS05670 and AFL94_RS14490 and AFL94_RS03700 and AFL94_RS16985 and AFL94_RS15305

177. Dihydrolipoamide:NAD+ oxidoreductase, EC 1.8.1.4
   NAD + Dihydrolipoamide <=> NADH + H+ + Lipoamide  (cytosol)
   Genes: AFL94_RS10705 or AFL94_RS03875

178. isohexadecanoyl-lipoteichoic acid synthesis (n=24), linked, N-acetylglucosamine substituted, EC 2.7.8.-
   24 UDP-N-acetylglucosamine + Isohexadecanoyllipoteichoic acid (n=24), linked, unsubstituted <=> 24 UDP + Isohexadecanoyllipoteichoic acid (n=24), linked, N-acetyl-D-glucosamine  (cytosol)
   Genes: AFL94_RS05955

179. CDP-glycerol:poly(glycerophosphate) glycerophosphotransferase, EC 2.7.8.12
   45 CDPglycerol + N-Acetyl-beta-D-mannosaminyl-1,4-N-acetyl-D- glucosaminyldiphosphoundecaprenol <=> 45 CMP + 45 H+ + Prenol-45n teichoic acid  (cytosol)
   Genes: AFL94_RS07145

180. acyl-CoA dehydrogenase (dodecanoyl-CoA)
   NADH + H+ + (2E)-Dodecenoyl-CoA => NAD + Lauroyl-CoA  (cytosol)
   Genes: AFL94_RS08145

181. rxn04133
   H2O + 5-Hydroxyisourate => CO2 + H+ + Allantoin  (cytosol)

182. Allantoin amidohydrolase, EC 3.5.2.5
   H2O + Allantoin <=> Allantoate  (cytosol)
   Genes: AFL94_RS15910

183. myristoyl-lipoteichoic acid synthesis (n=24), linked, N-acetylglucosamine substituted, EC 2.7.8.-
   24 UDP-N-acetylglucosamine + Myristoyllipoteichoic acid (n=24), linked, unsubstituted <=> 24 UDP + Myristoyllipoteichoic acid (n=24), linked, N-acetyl-D-glucosamine  (cytosol)
   Genes: AFL94_RS05955

184. Cystathionine L-homocysteine-lyase (deaminating), EC 4.4.1.8
   H2O + Cystathionine => NH3 + Pyruvate + Homocysteine  (cytosol)
   Genes: AFL94_RS03765

185. 2-Acetolactate pyruvate-lyase (carboxylating), EC 2.2.1.6
   TPP + ALCTT <=> Pyruvate + 2-Hydroxyethyl-ThPP  (cytosol)
   Genes: AFL94_RS06915 and AFL94_RS06920

186. (S)-2-Aceto-2-hydroxybutanoate pyruvate-lyase (carboxylating), EC 2.2.1.6
   2-Oxobutyrate + 2-Hydroxyethyl-ThPP <=> TPP + 2-Aceto-2-hydroxybutanoate  (cytosol)
   Genes: AFL94_RS06915 and AFL94_RS06920

187. 2-Methylpropanoyl-CoA:oxygen 2,3-oxidoreductase, EC 1.3.99.2
   O2 + 2 Isobutyryl-CoA => 2 H2O + 2 Methacrylyl-CoA  (cytosol)
   Genes: AFL94_RS15395 and AFL94_RS15320 and AFL94_RS13585 and AFL94_RS16410 and AFL94_RS13265 and AFL94_RS16405 and AFL94_RS04830 and AFL94_RS16415 and AFL94_RS07595 and AFL94_RS14420

188. isotetradecanoyl-lipoteichoic acid synthesis (n=24), linked, N-acetylglucosamine substituted, EC 2.7.8.-
   24 UDP-N-acetylglucosamine + Isotetradecanoyllipoteichoic acid (n=24), linked, unsubstituted <=> 24 UDP + Isotetradecanoyllipoteichoic acid (n=24), linked, N-acetyl-D-glucosamine  (cytosol)
   Genes: AFL94_RS05955

189. palmitoyl-1-acylglycerol-3-phosphate O-acyltransferase, EC 2.3.1.51
   Palmitoyl-CoA + 1-hexadecanoyl-sn-glycerol 3-phosphate => CoA + 1,2-dihexadecanoyl-sn-glycerol 3-phosphate  (cytosol)
   Genes: AFL94_RS07270 and AFL94_RS10020 and AFL94_RS05685

190. 2-octaprenyl-6-methoxyphenol hydroxylase
   O2 + 2-Octaprenyl-6-methoxyphenol => H2O + 2-Octaprenyl-6-methoxy-1,4-benzoquinone  (cytosol)

191. Adenosine 3',5'-bisphosphate 3'-phosphohydrolase, EC 3.1.3.7
   H2O + Adenosine 3-5-bisphosphate => Phosphate + AMP  (cytosol)

192. S-Adenosyl-L-methionine hydrolase, EC 3.3.1.2
   H+ + 5-Methylthioadenosine + L-Homoserine => H2O + S-Adenosyl-L-methionine  (cytosol)

193. Methyltransferase, EC 2.1.1.-
   S-Adenosyl-homocysteine + H+ + 5-Methyltetrahydropteroyltri-L-glutamate <=> S-Adenosyl-L-methionine + Tetrahydropteroyltri-L-glutamate  (cytosol)
   Genes: AFL94_RS03180

194. 5-methyltetrahydropteroyltri-l-glutamate synthesis
   NADH + L-Serine + H+ + Tetrahydropteroyltri-L-glutamate => H2O + NAD + Glycine + 5-Methyltetrahydropteroyltri-L-glutamate  (cytosol)

195. 2-octaprenylphenol hydroxylase
   O2 + 2 2-Octaprenylphenol => 2 2-Octaprenyl-6-hydroxyphenol  (cytosol)

196. peptide-methionine:thioredoxin-disulfide S-oxidoreductase, EC 1.8.4.12
   H2O + trdox + Peptide-L-methionine <=> trdrd + Peptide-L-methionine (R)-S-oxide  (cytosol)
   Genes: AFL94_RS10440

197. hydrogen peroxide reductase (thioredoxin), EC 1.11.1.-
   H2O2 + trdrd => 2 H2O + trdox  (cytosol)
   Genes: AFL94_RS00710 and AFL94_RS12345 and AFL94_RS17680